Path2Models BMID000000142316: Novobiocin biosynthesis
Organism: Candidatus Methanomethylophilus alvus Mx1201
2 reactions and 4 genes.
The model assigns no subsystems; reactions are grouped by the KEGG pathway of their KEGG reaction, so a group may be only a fragment of its pathway. Arrows are two-way because the pipeline did not curate directions.

- 2-oxoglutarate + L-tyrosine zwitterion <-> 3-(4-hydroxyphenyl)pyruvate + L-glutamate in the intracellular. L-tyrosine:2-oxoglutarate aminotransferase (EC 2.6.1.1, 2.6.1.5, 2.6.1.57, 2.6.1.9), encoded by MMALV_RS00790 or MMALV_RS00400 or hisC.
- prephenate + NAD(+) <-> NADH(2-) + CO(2) + 3-(4-hydroxyphenyl)pyruvate in the intracellular. Prephenate:NAD+ oxidoreductase(decarboxylating) (EC 1.3.1.12, 1.3.1.43, 1.3.1.52), encoded by MMALV_RS00575.